Lipoic acid metabolism - Legionella pneumophila subsp. pneumophila Thunder Bay
KEGG pathway lpm00785
Organism: Legionella pneumophila subsp. pneumophila Thunder Bay (Prokaryotes > Bacteria > other Gammaproteobacteria > Legionella)
The steps and any description are KEGG's general ones. This genome's genes are matched to them by orthology.
Class: Metabolism > Metabolism of cofactors and vitamins

Pyruvate oxidation, pyruvate => acetyl-CoA (module M00307, complete in this genome):
(1) Pyruvate + Thiamin diphosphate => 2-(alpha-Hydroxyethyl)thiamine diphosphate. Pyruvate + Thiamin diphosphate <=> 2-(alpha-Hydroxyethyl)thiamine diphosphate + CO2 (R00014, EC 1.2.4.1). Catalysed by pyruvate dehydrogenase E1 component: aceE (LP6_1483).
(2) 2-(alpha-Hydroxyethyl)thiamine diphosphate + Enzyme N6-(lipoyl)lysine <=> [Dihydrolipoyllysine-residue acetyltransferase] S-acetyldihydrolipoyllysine + Thiamin diphosphate (R03270, EC 1.2.4.1). Catalysed by pyruvate dehydrogenase E1 component: aceE.
(3) [Dihydrolipoyllysine-residue acetyltransferase] S-acetyldihydrolipoyllysine => Acetyl-CoA + Enzyme N6-(dihydrolipoyl)lysine. Acetyl-CoA + Enzyme N6-(dihydrolipoyl)lysine <=> CoA + [Dihydrolipoyllysine-residue acetyltransferase] S-acetyldihydrolipoyllysine (R02569, EC 2.3.1.12). Catalysed by pyruvate dehydrogenase E2 component (dihydrolipoyllysine-residue acetyltransferase): aceF (LP6_1482).
* Alternative to steps 1-3: Pyruvate => Acetyl-CoA. Pyruvate + CoA + NAD+ <=> Acetyl-CoA + CO2 + NADH + H+ (R00209, EC 1.2.1.104). Catalysed by pyruvate dehydrogenase E1 component: aceE; dihydrolipoyl dehydrogenase: lpdA (LP6_1481); pyruvate dehydrogenase E2 component (dihydrolipoyllysine-residue acetyltransferase): aceF.
(4) Enzyme N6-(dihydrolipoyl)lysine <=> Enzyme N6-(lipoyl)lysine. Enzyme N6-(dihydrolipoyl)lysine + NAD+ <=> Enzyme N6-(lipoyl)lysine + NADH + H+ (R07618, EC 1.8.1.4). Catalysed by dihydrolipoyl dehydrogenase: lpdA.

Lipoic acid biosynthesis, plants and bacteria, octanoyl-ACP => dihydrolipoyl-E2/H (module M00881, complete in this genome):
(1) Octanoyl-[acp] => [Lipoyl-carrier protein E2]-N6-octanoyl-L-lysine. Octanoyl-[acp] + Lipoyl-carrier protein E2 <=> [Lipoyl-carrier protein E2]-N6-octanoyl-L-lysine + Acyl-carrier protein (R12427, EC 2.3.1.181). Catalysed by lipoyl(octanoyl) transferase: lipB (LP6_1490).
(2) [Lipoyl-carrier protein E2]-N6-octanoyl-L-lysine => Enzyme N6-(dihydrolipoyl)lysine. [Lipoyl-carrier protein E2]-N6-octanoyl-L-lysine + [Fe-S] cluster scaffold protein carrying a [4Fe-4S]2+ cluster + 2 S-Adenosyl-L-methionine + 2 Reduced [2Fe-2S] ferredoxin + 8 H+ <=> Enzyme N6-(dihydrolipoyl)lysine + [Fe-S] cluster scaffold protein + 2 Hydrogen sulfide + 4 Fe2+ + 2 L-Methionine + 2 5'-Deoxyadenosine + 2 Oxidized [2Fe-2S] ferredoxin (R12423, EC 2.8.1.8). Catalysed by lipoyl synthase: lipA (LP6_0725).
(3) From the substrate of step 1: Octanoyl-[acp] => [Glycine cleavage system H]-N6-octanoyl-L-lysine. Octanoyl-[acp] + Glycine cleavage system H <=> [Glycine cleavage system H]-N6-octanoyl-L-lysine + Acyl-carrier protein (R12428, EC 2.3.1.181). Catalysed by lipoyl(octanoyl) transferase: lipB.
(4) [Glycine cleavage system H]-N6-octanoyl-L-lysine => Dihydrolipoylprotein. [Glycine cleavage system H]-N6-octanoyl-L-lysine + [Fe-S] cluster scaffold protein carrying a [4Fe-4S]2+ cluster + 2 S-Adenosyl-L-methionine + 2 Reduced [2Fe-2S] ferredoxin + 8 H+ <=> Dihydrolipoylprotein + [Fe-S] cluster scaffold protein + 2 Hydrogen sulfide + 4 Fe2+ + 2 L-Methionine + 2 5'-Deoxyadenosine + 2 Oxidized [2Fe-2S] ferredoxin (R12424, EC 2.8.1.8). Catalysed by lipoyl synthase: lipA.

Glycine cleavage system (module M00621, complete in this genome):
(1) Glycine + Lipoylprotein <=> [Protein]-S8-aminomethyldihydrolipoyllysine + CO2 (R03425, EC 1.4.4.2). Catalysed by glycine cleavage system P protein (glycine dehydrogenase) subunit 1: gcsA (LP6_0120); glycine cleavage system P protein (glycine dehydrogenase) subunit 2: gvcPB (LP6_0118).
(2) [Protein]-S8-aminomethyldihydrolipoyllysine + Tetrahydrofolate <=> Dihydrolipoylprotein + 5,10-Methylenetetrahydrofolate + Ammonia (R04125, EC 2.1.2.10). Catalysed by glycine cleavage system T protein (aminomethyltransferase): gcvT (LP6_0122).
(3) Dihydrolipoylprotein <=> Lipoylprotein. Dihydrolipoylprotein + NAD+ <=> Lipoylprotein + NADH + H+ (R03815, EC 1.8.1.4). Catalysed by dihydrolipoyl dehydrogenase: lpdA.
(4) From the substrate of step 2: Glycine + Tetrahydrofolate => Ammonia + 5,10-Methylenetetrahydrofolate. Glycine + Tetrahydrofolate + NAD+ <=> 5,10-Methylenetetrahydrofolate + Ammonia + CO2 + NADH + H+ (R01221, EC 1.4.1.27). Catalysed by glycine cleavage system P protein (glycine dehydrogenase) subunit 1: gcsA; glycine cleavage system P protein (glycine dehydrogenase) subunit 2: gvcPB; dihydrolipoyl dehydrogenase: lpdA; glycine cleavage system T protein (aminomethyltransferase): gcvT; glycine cleavage system H protein: gcvH (LP6_0121).

Further reactions:
* Links Enzyme N6-(dihydrolipoyl)lysine + 2-Methylpropanoyl-CoA and [Dihydrolipoyllysine-residue (2-methylpropanoyl)transferase] S-(2-methylpropanoyl)dihydrolipoyllysine. 2-Methylpropanoyl-CoA + Enzyme N6-(dihydrolipoyl)lysine <=> CoA + [Dihydrolipoyllysine-residue (2-methylpropanoyl)transferase] S-(2-methylpropanoyl)dihydrolipoyllysine (R02662, EC 2.3.1.168). Catalysed by 2-oxoisovalerate dehydrogenase E2 component (dihydrolipoyl transacylase): odp2 (LP6_1538).
* Links Enzyme N6-(dihydrolipoyl)lysine + (S)-2-Methylbutanoyl-CoA and [Dihydrolipoyllysine-residue (2-methylpropanoyl)transferase] S-(2-methylbutanoyl)dihydrolipoyllysine. (S)-2-Methylbutanoyl-CoA + Enzyme N6-(dihydrolipoyl)lysine <=> CoA + [Dihydrolipoyllysine-residue (2-methylpropanoyl)transferase] S-(2-methylbutanoyl)dihydrolipoyllysine (R03174, EC 2.3.1.168). Catalysed by 2-oxoisovalerate dehydrogenase E2 component (dihydrolipoyl transacylase): odp2.
* Links Enzyme N6-(dihydrolipoyl)lysine + 3-Methylbutanoyl-CoA and [Dihydrolipoyllysine-residue (2-methylpropanoyl)transferase] S-(3-methylbutanoyl)dihydrolipoyllysine. 3-Methylbutanoyl-CoA + Enzyme N6-(dihydrolipoyl)lysine <=> CoA + [Dihydrolipoyllysine-residue (2-methylpropanoyl)transferase] S-(3-methylbutanoyl)dihydrolipoyllysine (R04097, EC 2.3.1.168). Catalysed by 2-oxoisovalerate dehydrogenase E2 component (dihydrolipoyl transacylase): odp2.
* 2-Oxoglutarate + Thiamin diphosphate => 3-Carboxy-1-hydroxypropyl-ThPP. 2-Oxoglutarate + Thiamin diphosphate <=> 3-Carboxy-1-hydroxypropyl-ThPP + CO2 (R00621, EC 1.2.4.2). Catalysed by 2-oxoglutarate dehydrogenase E1 component: sucA (LP6_0525).
* 3-Carboxy-1-hydroxypropyl-ThPP + Enzyme N6-(lipoyl)lysine <=> [Dihydrolipoyllysine-residue succinyltransferase] S-succinyldihydrolipoyllysine + Thiamin diphosphate (R03316, EC 1.2.4.2). Catalysed by 2-oxoglutarate dehydrogenase E1 component: sucA.
* Links Thiamin diphosphate + 3-Methyl-2-oxobutanoic acid and 2-Methyl-1-hydroxypropyl-ThPP. 3-Methyl-2-oxobutanoic acid + Thiamin diphosphate <=> 2-Methyl-1-hydroxypropyl-ThPP + CO2 (R07599, EC 1.2.4.4). Catalysed by 2-oxoisovalerate dehydrogenase E1 component subunit alpha: pdhA (LP6_1536); 2-oxoisovalerate dehydrogenase E1 component subunit beta: acoB (LP6_1537); 2-oxoisovalerate dehydrogenase E1 component: LP6_2613.
* Links 2-Methyl-1-hydroxypropyl-ThPP + Enzyme N6-(lipoyl)lysine and Thiamin diphosphate + [Dihydrolipoyllysine-residue (2-methylpropanoyl)transferase] S-(2-methylpropanoyl)dihydrolipoyllysine. 2-Methyl-1-hydroxypropyl-ThPP + Enzyme N6-(lipoyl)lysine <=> [Dihydrolipoyllysine-residue (2-methylpropanoyl)transferase] S-(2-methylpropanoyl)dihydrolipoyllysine + Thiamin diphosphate (R07600, EC 1.2.4.4). Catalysed by 2-oxoisovalerate dehydrogenase E1 component subunit alpha: pdhA; 2-oxoisovalerate dehydrogenase E1 component subunit beta: acoB; 2-oxoisovalerate dehydrogenase E1 component: LP6_2613.
* Links Thiamin diphosphate + 4-Methyl-2-oxopentanoate and 3-Methyl-1-hydroxybutyl-ThPP. 4-Methyl-2-oxopentanoate + Thiamin diphosphate <=> 3-Methyl-1-hydroxybutyl-ThPP + CO2 (R07601, EC 1.2.4.4). Catalysed by 2-oxoisovalerate dehydrogenase E1 component subunit alpha: pdhA; 2-oxoisovalerate dehydrogenase E1 component subunit beta: acoB; 2-oxoisovalerate dehydrogenase E1 component: LP6_2613.
* Links 3-Methyl-1-hydroxybutyl-ThPP + Enzyme N6-(lipoyl)lysine and Thiamin diphosphate + [Dihydrolipoyllysine-residue (2-methylpropanoyl)transferase] S-(3-methylbutanoyl)dihydrolipoyllysine. 3-Methyl-1-hydroxybutyl-ThPP + Enzyme N6-(lipoyl)lysine <=> [Dihydrolipoyllysine-residue (2-methylpropanoyl)transferase] S-(3-methylbutanoyl)dihydrolipoyllysine + Thiamin diphosphate (R07602, EC 1.2.4.4). Catalysed by 2-oxoisovalerate dehydrogenase E1 component subunit alpha: pdhA; 2-oxoisovalerate dehydrogenase E1 component subunit beta: acoB; 2-oxoisovalerate dehydrogenase E1 component: LP6_2613.
* Links Thiamin diphosphate + (S)-3-Methyl-2-oxopentanoic acid and 2-Methyl-1-hydroxybutyl-ThPP. (S)-3-Methyl-2-oxopentanoic acid + Thiamin diphosphate <=> 2-Methyl-1-hydroxybutyl-ThPP + CO2 (R07603, EC 1.2.4.4). Catalysed by 2-oxoisovalerate dehydrogenase E1 component subunit alpha: pdhA; 2-oxoisovalerate dehydrogenase E1 component subunit beta: acoB; 2-oxoisovalerate dehydrogenase E1 component: LP6_2613.
* Links 2-Methyl-1-hydroxybutyl-ThPP + Enzyme N6-(lipoyl)lysine and Thiamin diphosphate + [Dihydrolipoyllysine-residue (2-methylpropanoyl)transferase] S-(2-methylbutanoyl)dihydrolipoyllysine. 2-Methyl-1-hydroxybutyl-ThPP + Enzyme N6-(lipoyl)lysine <=> [Dihydrolipoyllysine-residue (2-methylpropanoyl)transferase] S-(2-methylbutanoyl)dihydrolipoyllysine + Thiamin diphosphate (R07604, EC 1.2.4.4). Catalysed by 2-oxoisovalerate dehydrogenase E1 component subunit alpha: pdhA; 2-oxoisovalerate dehydrogenase E1 component subunit beta: acoB; 2-oxoisovalerate dehydrogenase E1 component: LP6_2613.
* [Dihydrolipoyllysine-residue succinyltransferase] S-glutaryldihydrolipoyllysine => Enzyme N6-(dihydrolipoyl)lysine + Glutaryl-CoA. Glutaryl-CoA + Enzyme N6-(dihydrolipoyl)lysine <=> CoA + [Dihydrolipoyllysine-residue succinyltransferase] S-glutaryldihydrolipoyllysine (R02571, EC 2.3.1.61). Catalysed by 2-oxoglutarate dehydrogenase E2 component (dihydrolipoamide succinyltransferase): sucB (LP6_0526).
* [Dihydrolipoyllysine-residue succinyltransferase] S-succinyldihydrolipoyllysine => Succinyl-CoA + Enzyme N6-(dihydrolipoyl)lysine. Succinyl-CoA + Enzyme N6-(dihydrolipoyl)lysine <=> CoA + [Dihydrolipoyllysine-residue succinyltransferase] S-succinyldihydrolipoyllysine (R02570, EC 2.3.1.61). Catalysed by 2-oxoglutarate dehydrogenase E2 component (dihydrolipoamide succinyltransferase): sucB.

Modules complete in this genome:
* Glycine cleavage system (M00621)
* Pyruvate oxidation, pyruvate => acetyl-CoA (M00307)
* Lipoic acid biosynthesis, plants and bacteria, octanoyl-ACP => dihydrolipoyl-E2/H (M00881)
